One subsystem of Lactobacillus fermentum strain UCO-979C (Tjmoutinho/Lactobacillus), a genome-scale metabolic model of Limosilactobacillus fermentum: 6 reactions and 5 genes.
The model file names no subsystems; reactions are grouped by the subsystem or pathway that their identifiers have in BiGG, VMH, KEGG or MetaCyc, so a group may be only a fragment of its pathway.

reaction | equation | compartment | EC | gene rule | PMID
3-Isopropylmalate hydro-lyase | 3-Isopropylmalate <-> H2O + 2-Isopropylmaleate | cytosol | 4.2.1.33 | 1613__SBML_DOT#SBML_DOT__peg_._2286 or (1613__SBML_DOT#SBML_DOT__peg_._2287 or 1613__SBML_DOT#SBML_DOT__peg_._2288) or ((1613__SBML_DOT#SBML_DOT__peg_._2287 or 1613__SBML_DOT#SBML_DOT__peg_._2288) and 1613__SBML_DOT#SBML_DOT__peg_._2286) | -
2-Isopropylmalate hydro-lyase | 2-Isopropylmalate <-> H2O + 2-Isopropylmaleate | cytosol | 4.2.1.33 | 1613__SBML_DOT#SBML_DOT__peg_._2286 or (1613__SBML_DOT#SBML_DOT__peg_._2287 or 1613__SBML_DOT#SBML_DOT__peg_._2288) or ((1613__SBML_DOT#SBML_DOT__peg_._2287 or 1613__SBML_DOT#SBML_DOT__peg_._2288) and 1613__SBML_DOT#SBML_DOT__peg_._2286) | -
3-Isopropylmalate:NAD+ oxidoreductase | NAD + 3-Isopropylmalate <-> NADH + H+ + 2-isopropyl-3-oxosuccinate | cytosol | 1.1.1.85 | 1613__SBML_DOT#SBML_DOT__peg_._2289 or 1613__SBML_DOT#SBML_DOT__peg_._2289 | -
2-Oxo-4-methyl-3-carboxypentanoate decarboxylation | H+ + 2-isopropyl-3-oxosuccinate -> CO2 + 4MOP | cytosol | - | 1613__SBML_DOT#SBML_DOT__peg_._2289 | -
(R)-2,3-Dihydroxy-3-methylpentanoate hydro-lyase | 2,3-Dihydroxy-3-methylvalerate -> H2O + 3MOP | cytosol | 4.2.1.9 | 1613__SBML_DOT#SBML_DOT__peg_._2293 | -
(2R,3S)-3-methylmalate:NAD+ oxidoreductase | NADH + CO2 + 2-Oxobutyrate <-> NAD + D-erythro-3-Methylmalate | cytosol | 1.1.1.85 | 1613__SBML_DOT#SBML_DOT__peg_._2289 | -

Subsystem: Valine, leucine and isoleucine biosynthesis